Cardiolipin Biosynthesis CL(i-12:0/14:0/18:0/20:0) (SMP0309923)

Organism: Mus musculus
Category: Metabolite Pathway / Metabolic

Reactions among these elements:
1. Dihydroxyacetone phosphate + NADH => Glycerol 3-phosphate + NAD; catalyst: Glycerol-3-phosphate dehydrogenase [NAD(+)], cytoplasmic (Gpd1)
2. Isododecanoyl-CoA + Glycerol 3-phosphate => Coenzyme A + LysoPA(i-12:0/0:0); catalyst: Glycerol-3-phosphate acyltransferase

Proteins:
Glycerol-3-phosphate dehydrogenase [NAD(+)], cytoplasmic (Gpd1, P13707); Glycerol-3-phosphate dehydrogenase [NAD(+)], cytoplasmic (Gpd1, Q5DTS5); 1-Acyl-sn-glycerol-3-phosphate acyltransferase epsilon (Agpat5, Q9D1E8); 1-acyl-sn-glycerol-3-phosphate acyltransferase epsilon (Agpat5, Q8CGN6); Phosphatidate cytidylyltransferase 2 (Cds2, Q99L43); Phosphatidate cytidylyltransferase 2 (Cds2, Q6NSU1); CDP-diacylglycerol--glycerol-3-phosphate 3-phosphatidyltransferase, mitochondrial (Pgs1, Q8BHF7); CDP-diacylglycerol--glycerol-3-phosphate 3-phosphatidyltransferase, mitochondrial (Pgs1, Q8R4R7); Phosphatidylglycerophosphatase and protein-tyrosine phosphatase 1 (Ptpmt1, Q66GT5); Phosphatidylglycerophosphatase and protein-tyrosine phosphatase 1 (Ptpmt1, Q9D622); Glycerol-3-phosphate acyltransferase; Cardiolipin synthase

Genes in the diagram:
Gpam, Crls1

Metabolites:
CDP-DG(18:0/20:0); Coenzyme A; Cytidine monophosphate; Cytidine triphosphate; Dihydroxyacetone phosphate; Glycerol 3-phosphate; Hydrogen Ion; Isododecanoyl-CoA; LysoPA(i-12:0/0:0); NAD; NADH; PG(16:0/16:0); Phosphate; Pyrophosphate; Tetradecanoyl-CoA ; Water

Summary:
Cardiolipin (CL) is an important component of the inner mitochondrial membrane where it constitutes about 20% of the total lipid composition. It is essential for the optimal function of numerous enzymes that are involved in mitochondrial energy metabolism (Wikipedia). Cardiolipin biosynthesis occurs mainly in the mitochondria, but there also exists an alternative synthesis route for CDP-diacylglycerol that takes place in the endoplasmic reticulum. This second route may supplement this pathway. All membrane-localized enzymes are coloured dark green in the image. First, dihydroxyacetone phosphate (or glycerone phosphate) from glycolysis is used by the cytosolic enzyme glycerol-3-phosphate dehydrogenase [NAD(+)] to synthesize sn-glycerol 3-phosphate. Second, the mitochondrial outer membrane enzyme glycerol-3-phosphate acyltransferase esterifies an acyl-group to the sn-1 position of sn-glycerol 3-phosphate to form 1-acyl-sn-glycerol 3-phosphate (lysophosphatidic acid or LPA). Third, the enzyme 1-acyl-sn-glycerol-3-phosphate acyltransferase converts LPA into phosphatidic acid (PA or 1,2-diacyl-sn-glycerol 3-phosphate) by esterifying an acyl-group to the sn-2 position of the glycerol backbone. PA is then transferred to the inner mitochondrial membrane to continue cardiolipin synthesis. Fourth, magnesium-dependent phosphatidate cytidylyltransferase catalyzes the conversion of PA into CDP-diacylglycerol. Fifth, CDP-diacylglycerol--glycerol-3-phosphate 3-phosphatidyltransferase synthesizes phosphatidylglycerophosphate (PGP). Sixth, phosphatidylglycerophosphatase and protein-tyrosine phosphatase dephosphorylates PGP to form phosphatidylglycerol (PG). Last, cardiolipin synthase catalyzes the synthesis of cardiolipin by transferring a phosphatidyl group from a second CDP-diacylglycerol to PG. It requires a divalent metal cation cofactor.

References:
PMID 3027100, PMID 3755721, PMID 3015943, PMID 1721057, PMID 16682971, PMID 16141072